2-Oxocarboxylic acid metabolism - Chryseobacterium lactis
KEGG pathway clac01210
Organism: Chryseobacterium lactis (Prokaryotes > Bacteria > Bacteroidota > Chryseobacterium)
Projected from a reference pathway through KEGG orthologs, so not all of it need apply to this organism.
Class: Pathway map

Valine/isoleucine biosynthesis, pyruvate => valine / 2-oxobutanoate => isoleucine (module M00019, complete in this genome):
1. Pyruvate => (S)-2-Acetolactate. (S)-2-Acetolactate + CO2 <=> 2 Pyruvate (R00226, EC 2.2.1.6). Catalysed by acetolactate synthase I/II/III large subunit: ilvB (EG342_13395); acetolactate synthase I/III small subunit: EG342_13400.
2. (S)-2-Acetolactate <=> 3-Hydroxy-3-methyl-2-oxobutanoic acid (R05071, EC 1.1.1.86). Catalysed by ketol-acid reductoisomerase: ilvC (EG342_13405).
3. 3-Hydroxy-3-methyl-2-oxobutanoic acid => (R)-2,3-Dihydroxy-3-methylbutanoate. (R)-2,3-Dihydroxy-3-methylbutanoate + NADP+ <=> 3-Hydroxy-3-methyl-2-oxobutanoic acid + NADPH + H+ (R04440, EC 1.1.1.86). Catalysed by ketol-acid reductoisomerase: ilvC.
- Alternative to steps 2-3: (S)-2-Acetolactate => (R)-2,3-Dihydroxy-3-methylbutanoate. (R)-2,3-Dihydroxy-3-methylbutanoate + NADP+ <=> (S)-2-Acetolactate + NADPH + H+ (R04439, EC 1.1.1.86). Catalysed by ketol-acid reductoisomerase: ilvC.
4. (R)-2,3-Dihydroxy-3-methylbutanoate => 3-Methyl-2-oxobutanoic acid. (R)-2,3-Dihydroxy-3-methylbutanoate <=> 3-Methyl-2-oxobutanoic acid + H2O (R04441, EC 4.2.1.9). Catalysed by dihydroxy-acid dehydratase: ilvD (EG342_13390).
5. 3-Methyl-2-oxobutanoic acid <=> L-Valine. L-Valine + 2-Oxoglutarate <=> 3-Methyl-2-oxobutanoic acid + L-Glutamate (R01214, EC 2.6.1.42). Catalysed by branched-chain amino acid aminotransferase: ilvE (EG342_13385), EG342_16205.
6. New starting compound: 2-Oxobutanoate => (S)-2-Aceto-2-hydroxybutanoate. Pyruvate + 2-Oxobutanoate <=> (S)-2-Aceto-2-hydroxybutanoate + CO2 (R08648, EC 2.2.1.6). Catalysed by acetolactate synthase I/II/III large subunit: ilvB; acetolactate synthase I/III small subunit: EG342_13400.
7. (S)-2-Aceto-2-hydroxybutanoate <=> (R)-3-Hydroxy-3-methyl-2-oxopentanoate (R05069, EC 1.1.1.86). Catalysed by ketol-acid reductoisomerase: ilvC.
8. (R)-3-Hydroxy-3-methyl-2-oxopentanoate => (R)-2,3-Dihydroxy-3-methylpentanoate. (R)-2,3-Dihydroxy-3-methylpentanoate + NADP+ <=> (R)-3-Hydroxy-3-methyl-2-oxopentanoate + NADPH + H+ (R05068, EC 1.1.1.86). Catalysed by ketol-acid reductoisomerase: ilvC.
9. (R)-2,3-Dihydroxy-3-methylpentanoate => (S)-3-Methyl-2-oxopentanoic acid. (R)-2,3-Dihydroxy-3-methylpentanoate <=> (S)-3-Methyl-2-oxopentanoic acid + H2O (R05070, EC 4.2.1.9). Catalysed by dihydroxy-acid dehydratase: ilvD.
10. (S)-3-Methyl-2-oxopentanoic acid <=> L-Isoleucine. L-Isoleucine + 2-Oxoglutarate <=> (S)-3-Methyl-2-oxopentanoic acid + L-Glutamate (R02199, EC 2.6.1.42). Catalysed by branched-chain amino acid aminotransferase: ilvE, EG342_16205.

Citrate cycle, first carbon oxidation, oxaloacetate => 2-oxoglutarate (module M00010, complete in this genome):
1. Oxaloacetate + Acetyl-CoA => Citrate. Citrate + CoA <=> Acetyl-CoA + H2O + Oxaloacetate (R00351, EC 2.3.3.1, 2.3.3.5). Catalysed by citrate synthase: EG342_08080; 2-methylcitrate synthase: EG342_18285.
2. Citrate => Isocitrate. Citrate <=> cis-Aconitate + H2O (R01325, EC 4.2.1.3). Catalysed by aconitate hydratase 2 / 2-methylisocitrate dehydratase: EG342_03815; aconitate hydratase A / 2-methylisocitrate dehydratase: EG342_03820. Then: Isocitrate <=> cis-Aconitate + H2O (R01900, EC 4.2.1.3). Catalysed by aconitate hydratase 2 / 2-methylisocitrate dehydratase: EG342_03815; aconitate hydratase A / 2-methylisocitrate dehydratase: EG342_03820. Alternatively: Citrate <=> Isocitrate (R01324, EC 4.2.1.3). Catalysed by aconitate hydratase 2 / 2-methylisocitrate dehydratase: EG342_03815; aconitate hydratase A / 2-methylisocitrate dehydratase: EG342_03820.
3. Isocitrate => 2-Oxoglutarate. Isocitrate + NADP+ <=> Oxalosuccinate + NADPH + H+ (R01899, EC 1.1.1.42). Catalysed by isocitrate dehydrogenase: EG342_21060. Then: Oxalosuccinate <=> 2-Oxoglutarate + CO2 (R00268, EC 1.1.1.42). Catalysed by isocitrate dehydrogenase: EG342_21060. Alternatively: Isocitrate + NADP+ <=> 2-Oxoglutarate + CO2 + NADPH + H+ (R00267, EC 1.1.1.42). Catalysed by isocitrate dehydrogenase: EG342_21060.

Leucine biosynthesis, 2-oxoisovalerate => 2-oxoisocaproate (module M00432, complete in this genome):
1. 3-Methyl-2-oxobutanoic acid + Acetyl-CoA => alpha-Isopropylmalate. alpha-Isopropylmalate + CoA <=> Acetyl-CoA + 3-Methyl-2-oxobutanoic acid + H2O (R01213, EC 2.3.3.13). Catalysed by 2-isopropylmalate synthase: EG342_17445.
2. alpha-Isopropylmalate => (2R,3S)-3-Isopropylmalate. alpha-Isopropylmalate <=> 2-Isopropylmaleate + H2O (R03968, EC 4.2.1.33). Catalysed by 3-isopropylmalate/(R)-2-methylmalate dehydratase large subunit: leuC (EG342_17450); 3-isopropylmalate/(R)-2-methylmalate dehydratase small subunit: leuD (EG342_17455). Then: (2R,3S)-3-Isopropylmalate <=> 2-Isopropylmaleate + H2O (R04001, EC 4.2.1.33). Catalysed by 3-isopropylmalate/(R)-2-methylmalate dehydratase large subunit: leuC; 3-isopropylmalate/(R)-2-methylmalate dehydratase small subunit: leuD.
3. (2R,3S)-3-Isopropylmalate => 4-Methyl-2-oxopentanoate. (2R,3S)-3-Isopropylmalate + NAD+ <=> (2S)-2-Isopropyl-3-oxosuccinate + NADH + H+ (R04426, EC 1.1.1.85). Catalysed by 3-isopropylmalate dehydrogenase: leuB (EG342_17460). Then: 4-Methyl-2-oxopentanoate + CO2 <=> (2S)-2-Isopropyl-3-oxosuccinate (R01652). Non-enzymatic.

Ornithine biosynthesis, glutamate => ornithine (module M00028, partly present):
1. L-Glutamate => N-Acetyl-L-glutamate. Reaction R00259. No gene is listed for this step.
2. N-Acetyl-L-glutamate => N-Acetyl-L-glutamate 5-phosphate. ATP + N-Acetyl-L-glutamate <=> ADP + N-Acetyl-L-glutamate 5-phosphate (R02649, EC 2.7.2.8). Catalysed by acetylglutamate kinase: argB (EG342_14930).
3. N-Acetyl-L-glutamate 5-phosphate => N-Acetyl-L-glutamate 5-semialdehyde. N-Acetyl-L-glutamate 5-semialdehyde + Orthophosphate + NADP+ <=> N-Acetyl-L-glutamate 5-phosphate + NADPH + H+ (R03443, EC 1.2.1.38). Catalysed by N-acetyl-gamma-glutamyl-phosphate reductase: EG342_14910.
4. N-Acetyl-L-glutamate 5-semialdehyde => N-Acetylornithine. N-Acetylornithine + 2-Oxoglutarate <=> N-Acetyl-L-glutamate 5-semialdehyde + L-Glutamate (R02283, EC 2.6.1.11). Catalysed by acetylornithine/N-succinyldiaminopimelate aminotransferase: EG342_00550, EG342_14915.
5. N-Acetylornithine => L-Ornithine. N-Acetylornithine + H2O <=> Acetate + L-Ornithine (R00669, EC 3.5.1.16). Catalysed by acetylornithine deacetylase: EG342_14935.

Isoleucine biosynthesis, pyruvate => 2-oxobutanoate (module M00535, partly present):
1. Pyruvate => (R)-2-Methylmalate. Reaction R07399. No gene is listed for this step.
2. (R)-2-Methylmalate => 2-Methylmaleate. (R)-2-Methylmalate <=> 2-Methylmaleate + H2O (R03896, EC 4.2.1.35). Catalysed by 3-isopropylmalate/(R)-2-methylmalate dehydratase large subunit: leuC; 3-isopropylmalate/(R)-2-methylmalate dehydratase small subunit: leuD.
3. 2-Methylmaleate => D-erythro-3-Methylmalate. 2-Methylmaleate + H2O <=> D-erythro-3-Methylmalate (R03898, EC 4.2.1.35). Catalysed by 3-isopropylmalate/(R)-2-methylmalate dehydratase large subunit: leuC; 3-isopropylmalate/(R)-2-methylmalate dehydratase small subunit: leuD.
4. D-erythro-3-Methylmalate => 2-Oxobutanoate. 2-Oxobutanoate + CO2 + NADH + H+ <=> D-erythro-3-Methylmalate + NAD+ (R00994, EC 1.1.1.85). Catalysed by 3-isopropylmalate dehydrogenase: leuB.

Further reactions:
- L-Aspartate => 4-Phospho-L-aspartate. ATP + L-Aspartate <=> ADP + 4-Phospho-L-aspartate (R00480, EC 2.7.2.4). Catalysed by aspartate kinase: EG342_23950.
- 4-Phospho-L-aspartate => L-Aspartate 4-semialdehyde. L-Aspartate 4-semialdehyde + Orthophosphate + NADP+ <=> 4-Phospho-L-aspartate + NADPH + H+ (R02291, EC 1.2.1.11). Catalysed by aspartate-semialdehyde dehydrogenase: EG342_06945.
- Links 2-Oxoglutarate + L-Phenylalanine and L-Glutamate + Phenylpyruvate. L-Phenylalanine + 2-Oxoglutarate <=> Phenylpyruvate + L-Glutamate (R00694, EC 2.6.1.1). Catalysed by aspartate aminotransferase: EG342_01025, EG342_16315, EG342_18755.
- Links 2-Oxoglutarate + L-Tyrosine and L-Glutamate + 3-(4-Hydroxyphenyl)pyruvate. L-Tyrosine + 2-Oxoglutarate <=> 3-(4-Hydroxyphenyl)pyruvate + L-Glutamate (R00734, EC 2.6.1.1). Catalysed by aspartate aminotransferase: EG342_01025, EG342_16315, EG342_18755.
- 2-Oxoglutarate => Succinyl-CoA. 2-Oxoglutarate + CoA + NAD+ <=> Succinyl-CoA + CO2 + NADH + H+ (R08549, EC 1.2.1.105). Catalysed by 2-oxoglutarate dehydrogenase E1 component: EG342_19240; dihydrolipoyl dehydrogenase: lpdA (EG342_14670), lpdA (EG342_19555), lpdA (EG342_22250); 2-oxoglutarate dehydrogenase E2 component (dihydrolipoamide succinyltransferase): EG342_19140, odhB (EG342_19235).
- 2-Oxoadipate => Glutaryl-CoA. 2-Oxoadipate + CoA + NAD+ <=> Glutaryl-CoA + CO2 + NADH + H+ (R01933, EC 1.2.1.-). Catalysed by dihydrolipoyl dehydrogenase: lpdA; 2-oxoglutarate dehydrogenase E2 component (dihydrolipoamide succinyltransferase): EG342_19140, odhB.
- Pyruvate => Acetyl-CoA. Pyruvate + CoA + NAD+ <=> Acetyl-CoA + CO2 + NADH + H+ (R00209, EC 1.2.1.104). Catalysed by pyruvate dehydrogenase E1 component subunit alpha: pdhA (EG342_16650); pyruvate dehydrogenase E1 component subunit beta: EG342_00585; dihydrolipoyl dehydrogenase: lpdA; pyruvate dehydrogenase E2 component (dihydrolipoyllysine-residue acetyltransferase): EG342_16655.
- 3-Methyl-2-oxobutanoic acid => 2-Methylpropanoyl-CoA. 3-Methyl-2-oxobutanoic acid + CoA + NAD+ <=> 2-Methylpropanoyl-CoA + CO2 + NADH + H+ (R01210, EC 1.2.1.25). Catalysed by dihydrolipoyl dehydrogenase: lpdA; 2-oxoisovalerate dehydrogenase E1 component: EG342_13600.
- 2-Oxobutanoate <=> (S)-2-Aminobutanoate. (S)-2-Aminobutanoate + 2-Oxoglutarate <=> 2-Oxobutanoate + L-Glutamate (R10991, EC 2.6.1.42). Catalysed by branched-chain amino acid aminotransferase: ilvE, EG342_16205.
- (S)-3-Methyl-2-oxopentanoic acid => (S)-2-Methylbutanoyl-CoA. (S)-3-Methyl-2-oxopentanoic acid + CoA + NAD+ <=> (S)-2-Methylbutanoyl-CoA + CO2 + NADH + H+ (R03171, EC 1.2.1.25). Catalysed by dihydrolipoyl dehydrogenase: lpdA; 2-oxoisovalerate dehydrogenase E1 component: EG342_13600.
- Oxaloacetate <=> L-Aspartate. L-Aspartate + 2-Oxoglutarate <=> Oxaloacetate + L-Glutamate (R00355, EC 2.6.1.1). Catalysed by aspartate aminotransferase: EG342_01025, EG342_16315, EG342_18755.
- alpha-Isopropylmalate => (2R,3S)-3-Isopropylmalate. (2R,3S)-3-Isopropylmalate <=> alpha-Isopropylmalate (R10170, EC 4.2.1.33). Catalysed by 3-isopropylmalate/(R)-2-methylmalate dehydratase large subunit: leuC; 3-isopropylmalate/(R)-2-methylmalate dehydratase small subunit: leuD.
- (2R,3S)-3-Isopropylmalate => 4-Methyl-2-oxopentanoate. (2R,3S)-3-Isopropylmalate + NAD+ <=> 4-Methyl-2-oxopentanoate + CO2 + NADH + H+ (R10052, EC 1.1.1.85). Catalysed by 3-isopropylmalate dehydrogenase: leuB.
- 4-Methyl-2-oxopentanoate <=> L-Leucine. L-Leucine + 2-Oxoglutarate <=> 4-Methyl-2-oxopentanoate + L-Glutamate (R01090, EC 2.6.1.42). Catalysed by branched-chain amino acid aminotransferase: ilvE, EG342_16205.
- 4-Methyl-2-oxopentanoate => 3-Methylbutanoyl-CoA. 4-Methyl-2-oxopentanoate + CoA + NAD+ <=> 3-Methylbutanoyl-CoA + CO2 + NADH + H+ (R01651, EC 1.2.1.25). Catalysed by dihydrolipoyl dehydrogenase: lpdA; 2-oxoisovalerate dehydrogenase E1 component: EG342_13600.
- 2-(2'-Methylthio)ethylmalic acid <=> 3-(2'-Methylthio)ethylmalic acid (R08620, EC 4.2.1.170). Catalysed by 3-isopropylmalate/(R)-2-methylmalate dehydratase large subunit: leuC.
- Links 2-Oxo-5-methylthiopentanoic acid and Homomethionine. 2-Oxo-5-methylthiopentanoic acid + L-Amino acid <=> Homomethionine + 2-Oxo acid (R08622, EC 2.6.1.-). Catalysed by branched-chain amino acid aminotransferase: ilvE, EG342_16205.
- 2-(3'-Methylthio)propylmalic acid <=> 3-(3'-Methylthio)propylmalic acid (R08624, EC 4.2.1.170). Catalysed by 3-isopropylmalate/(R)-2-methylmalate dehydratase large subunit: leuC.
- Links 2-Oxo-6-methylthiohexanoic acid and Dihomomethionine. 2-Oxo-6-methylthiohexanoic acid + L-Amino acid <=> Dihomomethionine + 2-Oxo acid (R08626, EC 2.6.1.-). Catalysed by branched-chain amino acid aminotransferase: ilvE, EG342_16205.
- 2-(4'-Methylthio)butylmalic acid <=> 3-(4'-Methylthio)butylmalic acid (R08628, EC 4.2.1.170). Catalysed by 3-isopropylmalate/(R)-2-methylmalate dehydratase large subunit: leuC.
- 2-(5'-Methylthio)pentylmalic acid <=> 3-(5'-Methylthio)pentylmalic acid (R08634, EC 4.2.1.170). Catalysed by 3-isopropylmalate/(R)-2-methylmalate dehydratase large subunit: leuC.
- 2-(6'-Methylthio)hexylmalic acid <=> 3-(6'-Methylthio)hexylmalic acid (R08641, EC 4.2.1.170). Catalysed by 3-isopropylmalate/(R)-2-methylmalate dehydratase large subunit: leuC.
- 2-(7'-Methylthio)heptylmalic acid <=> 3-(7'-Methylthio)heptylmalic acid (R08645, EC 4.2.1.170). Catalysed by 3-isopropylmalate/(R)-2-methylmalate dehydratase large subunit: leuC.

Modules complete in this genome:
- Valine/isoleucine biosynthesis, pyruvate => valine / 2-oxobutanoate => isoleucine (M00019)
- Citrate cycle, first carbon oxidation, oxaloacetate => 2-oxoglutarate (M00010)
- Citrate cycle, second carbon oxidation, 2-oxoglutarate => oxaloacetate (M00011)
- Leucine biosynthesis, 2-oxoisovalerate => 2-oxoisocaproate (M00432)
- Pyruvate oxidation, pyruvate => acetyl-CoA (M00307)
